One subsystem of ecModel_batch (SysBioChalmers/EnzymeConstrained_humanModels), a genome-scale metabolic model of Homo sapiens: 142 reactions and 53 genes.

1. (arm)
   glucosylceramide pool + H2O -> pmet_HMR_0787  (lysosome)
   Genes: GBA1 or SAPCD1

2. (No1)
   7.9365e-06 prot_P04062 [extracellular] + pmet_HMR_0787 [lysosome] -> ceramide pool [lysosome] + glucose [lysosome]
   Genes: GBA1

3. (No2)
   pmet_HMR_0787 [lysosome] + 7.9365e-06 prot_Q5SSQ6 [extracellular] -> ceramide pool [lysosome] + glucose [lysosome]
   Genes: SAPCD1

4. (arm)
   H2O + SM pool -> pmet_HMR_0797  (lysosome)
   Genes: SMPD3 or SMPD2 or SMPD4 or SMPD1

5. (No1)
   6.193e-07 prot_Q9NY59 [extracellular] + pmet_HMR_0797 [lysosome] -> ceramide pool [lysosome] + H+ [lysosome] + phosphocholine [lysosome]
   Genes: SMPD3

6. (No2)
   6.193e-07 prot_O60906 [extracellular] + pmet_HMR_0797 [lysosome] -> ceramide pool [lysosome] + H+ [lysosome] + phosphocholine [lysosome]
   Genes: SMPD2

7. (No3)
   6.193e-07 prot_Q9NXE4 [extracellular] + pmet_HMR_0797 [lysosome] -> ceramide pool [lysosome] + H+ [lysosome] + phosphocholine [lysosome]
   Genes: SMPD4

8. (No4)
   6.193e-07 prot_P17405 [extracellular] + pmet_HMR_0797 [lysosome] -> ceramide pool [lysosome] + H+ [lysosome] + phosphocholine [lysosome]
   Genes: SMPD1

9. (arm)
   globoside + H2O -> pmet_HMR_0808  (lysosome)
   Genes: HEXB or HEXD or HEXA

10. (No1)
   2.0032e-07 prot_P07686 [extracellular] + pmet_HMR_0808 [lysosome] -> globotriaosylceramide [lysosome] + N-acetylgalactosamine [lysosome]
   Genes: HEXB

11. (arm)
   globotriaosylceramide + H2O -> pmet_HMR_0804  (lysosome)
   Genes: HEXB or HEXD or HEXA

12. (No1)
   2.0032e-07 prot_P07686 [extracellular] + pmet_HMR_0804 [lysosome] -> galactose [lysosome] + LacCer pool [lysosome]
   Genes: HEXB

13. (No2)
   2.0032e-07 prot_Q8WVB3 [extracellular] + pmet_HMR_0804 [lysosome] -> galactose [lysosome] + LacCer pool [lysosome]
   Genes: HEXD

14. (No3)
   2.0032e-07 prot_P06865 [extracellular] + pmet_HMR_0804 [lysosome] -> galactose [lysosome] + LacCer pool [lysosome]
   Genes: HEXA

15. (No2)
   2.0032e-07 prot_Q8WVB3 [extracellular] + pmet_HMR_0808 [lysosome] -> globotriaosylceramide [lysosome] + N-acetylgalactosamine [lysosome]
   Genes: HEXD

16. (No3)
   2.0032e-07 prot_P06865 [extracellular] + pmet_HMR_0808 [lysosome] -> globotriaosylceramide [lysosome] + N-acetylgalactosamine [lysosome]
   Genes: HEXA

17. (No1)
   H2O [lysosome] + psychosine [lysosome] + 0.00018275 prot_P54803 [extracellular] -> galactose [lysosome] + sphingosine [lysosome]
   Genes: GALC

18. (No1)
   ceramide pool [cytosol] + UDP-galactose [cytosol] + 0.015246 prot_Q16880 [extracellular] -> D-galactosyl-N-acylsphingosine [cytosol] + H+ [cytosol] + UDP [cytosol]
   Genes: UGT8

19. (arm)
   D-galactosyl-N-acylsphingosine + UDP-galactose -> pmet_HMR_0924  (cytosol)
   Genes: GLT8D1 or B4GALT7 or PIGV or PIGB or POMGNT1 or B4GALT1 or UGGT2 or GALNT7 or B4GALT2 or B4GALT6 or PIGZ or GLT8D2 or B4GALT4 or STT3A or UGGT1 or B4GALNT3 or PIGM or OGT or B3GNT7 or B4GALT5 or B4GALT3 or B3GALNT2 or POGLUT1 or STT3B or B4GALNT2 or MGAT5B or B3GNT2 or POFUT3 or QTGAL or B3GNT5 or B4GALNT4 or B3GLCT or FUT4 or POFUT4 or B3GNT9

20. (No1)
   5.4616e-08 prot_Q68CQ7 [extracellular] + pmet_HMR_0924 [cytosol] -> digalactosylceramide [cytosol] + H+ [cytosol] + UDP [cytosol]
   Genes: GLT8D1

21. (No2)
   5.4616e-08 prot_Q9UBV7 [extracellular] + pmet_HMR_0924 [cytosol] -> digalactosylceramide [cytosol] + H+ [cytosol] + UDP [cytosol]
   Genes: B4GALT7

22. (No3)
   5.4616e-08 prot_Q9NUD9 [extracellular] + pmet_HMR_0924 [cytosol] -> digalactosylceramide [cytosol] + H+ [cytosol] + UDP [cytosol]
   Genes: PIGV

23. (No4)
   5.4616e-08 prot_Q92521 [extracellular] + pmet_HMR_0924 [cytosol] -> digalactosylceramide [cytosol] + H+ [cytosol] + UDP [cytosol]
   Genes: PIGB

24. (No5)
   5.4616e-08 prot_Q8WZA1 [extracellular] + pmet_HMR_0924 [cytosol] -> digalactosylceramide [cytosol] + H+ [cytosol] + UDP [cytosol]
   Genes: POMGNT1

25. (No6)
   5.4616e-08 prot_P15291 [extracellular] + pmet_HMR_0924 [cytosol] -> digalactosylceramide [cytosol] + H+ [cytosol] + UDP [cytosol]
   Genes: B4GALT1

26. (No7)
   5.4616e-08 prot_Q9NYU1 [extracellular] + pmet_HMR_0924 [cytosol] -> digalactosylceramide [cytosol] + H+ [cytosol] + UDP [cytosol]
   Genes: UGGT2

27. (No8)
   5.4616e-08 prot_Q86SF2 [extracellular] + pmet_HMR_0924 [cytosol] -> digalactosylceramide [cytosol] + H+ [cytosol] + UDP [cytosol]
   Genes: GALNT7

28. (No9)
   5.4616e-08 prot_O60909 [extracellular] + pmet_HMR_0924 [cytosol] -> digalactosylceramide [cytosol] + H+ [cytosol] + UDP [cytosol]
   Genes: B4GALT2

29. (No10)
   5.4616e-08 prot_Q9UBX8 [extracellular] + pmet_HMR_0924 [cytosol] -> digalactosylceramide [cytosol] + H+ [cytosol] + UDP [cytosol]
   Genes: B4GALT6

30. (No11)
   5.4616e-08 prot_Q86VD9 [extracellular] + pmet_HMR_0924 [cytosol] -> digalactosylceramide [cytosol] + H+ [cytosol] + UDP [cytosol]
   Genes: PIGZ

31. (No12)
   5.4616e-08 prot_Q9H1C3 [extracellular] + pmet_HMR_0924 [cytosol] -> digalactosylceramide [cytosol] + H+ [cytosol] + UDP [cytosol]
   Genes: GLT8D2

32. (No13)
   7.716e-05 prot_O60513 [extracellular] + pmet_HMR_0924 [cytosol] -> digalactosylceramide [cytosol] + H+ [cytosol] + UDP [cytosol]
   Genes: B4GALT4

33. (No14)
   0.024172 prot_P46977 [extracellular] + pmet_HMR_0924 [cytosol] -> digalactosylceramide [cytosol] + H+ [cytosol] + UDP [cytosol]
   Genes: STT3A

34. (No15)
   5.4616e-08 prot_Q9NYU2 [extracellular] + pmet_HMR_0924 [cytosol] -> digalactosylceramide [cytosol] + H+ [cytosol] + UDP [cytosol]
   Genes: UGGT1

35. (No16)
   5.4616e-08 prot_Q6L9W6 [extracellular] + pmet_HMR_0924 [cytosol] -> digalactosylceramide [cytosol] + H+ [cytosol] + UDP [cytosol]
   Genes: B4GALNT3

36. (No17)
   5.4616e-08 prot_Q9H3S5 [extracellular] + pmet_HMR_0924 [cytosol] -> digalactosylceramide [cytosol] + H+ [cytosol] + UDP [cytosol]
   Genes: PIGM

37. (No18)
   0.00011201 prot_O15294 [extracellular] + pmet_HMR_0924 [cytosol] -> digalactosylceramide [cytosol] + H+ [cytosol] + UDP [cytosol]
   Genes: OGT

38. (No19)
   5.4616e-08 prot_Q8NFL0 [extracellular] + pmet_HMR_0924 [cytosol] -> digalactosylceramide [cytosol] + H+ [cytosol] + UDP [cytosol]
   Genes: B3GNT7

39. (No20)
   5.4616e-08 prot_O43286 [extracellular] + pmet_HMR_0924 [cytosol] -> digalactosylceramide [cytosol] + H+ [cytosol] + UDP [cytosol]
   Genes: B4GALT5

40. (No21)
   5.4616e-08 prot_O60512 [extracellular] + pmet_HMR_0924 [cytosol] -> digalactosylceramide [cytosol] + H+ [cytosol] + UDP [cytosol]
   Genes: B4GALT3

41. (No22)
   5.4616e-08 prot_Q8NCR0 [extracellular] + pmet_HMR_0924 [cytosol] -> digalactosylceramide [cytosol] + H+ [cytosol] + UDP [cytosol]
   Genes: B3GALNT2

42. (No23)
   0.0076523 prot_Q8NBL1 [extracellular] + pmet_HMR_0924 [cytosol] -> digalactosylceramide [cytosol] + H+ [cytosol] + UDP [cytosol]
   Genes: POGLUT1

43. (No24)
   0.024172 prot_Q8TCJ2 [extracellular] + pmet_HMR_0924 [cytosol] -> digalactosylceramide [cytosol] + H+ [cytosol] + UDP [cytosol]
   Genes: STT3B

44. (No25)
   5.4616e-08 prot_Q8NHY0 [extracellular] + pmet_HMR_0924 [cytosol] -> digalactosylceramide [cytosol] + H+ [cytosol] + UDP [cytosol]
   Genes: B4GALNT2

45. (No26)
   1.3774e-06 prot_Q3V5L5 [extracellular] + pmet_HMR_0924 [cytosol] -> digalactosylceramide [cytosol] + H+ [cytosol] + UDP [cytosol]
   Genes: MGAT5B

46. (No27)
   0.0015694 prot_Q9NY97 [extracellular] + pmet_HMR_0924 [cytosol] -> digalactosylceramide [cytosol] + H+ [cytosol] + UDP [cytosol]
   Genes: B3GNT2

47. (No28)
   5.4616e-08 prot_Q6P4F1 [extracellular] + pmet_HMR_0924 [cytosol] -> digalactosylceramide [cytosol] + H+ [cytosol] + UDP [cytosol]
   Genes: POFUT3

48. (No29)
   5.4616e-08 prot_Q67FW5 [extracellular] + pmet_HMR_0924 [cytosol] -> digalactosylceramide [cytosol] + H+ [cytosol] + UDP [cytosol]
   Genes: QTGAL

49. (No30)
   5.4616e-08 prot_Q9BYG0 [extracellular] + pmet_HMR_0924 [cytosol] -> digalactosylceramide [cytosol] + H+ [cytosol] + UDP [cytosol]
   Genes: B3GNT5

50. (No31)
   5.4616e-08 prot_Q76KP1 [extracellular] + pmet_HMR_0924 [cytosol] -> digalactosylceramide [cytosol] + H+ [cytosol] + UDP [cytosol]
   Genes: B4GALNT4

51. (No32)
   5.4616e-08 prot_Q6Y288 [extracellular] + pmet_HMR_0924 [cytosol] -> digalactosylceramide [cytosol] + H+ [cytosol] + UDP [cytosol]
   Genes: B3GLCT

52. (No33)
   5.4616e-08 prot_P22083 [extracellular] + pmet_HMR_0924 [cytosol] -> digalactosylceramide [cytosol] + H+ [cytosol] + UDP [cytosol]
   Genes: FUT4

53. (No34)
   5.4616e-08 prot_Q495W5 [extracellular] + pmet_HMR_0924 [cytosol] -> digalactosylceramide [cytosol] + H+ [cytosol] + UDP [cytosol]
   Genes: POFUT4

54. (No35)
   5.4616e-08 prot_Q6UX72 [extracellular] + pmet_HMR_0924 [cytosol] -> digalactosylceramide [cytosol] + H+ [cytosol] + UDP [cytosol]
   Genes: B3GNT9

55. (No1)
   ceramide pool [Golgi apparatus] + UDP-galactose [Golgi apparatus] + 0.015246 prot_Q16880 [extracellular] -> D-galactosyl-N-acylsphingosine [Golgi apparatus] + H+ [Golgi apparatus] + UDP [Golgi apparatus]
   Genes: UGT8

56. (arm)
   D-galactosyl-N-acylsphingosine + UDP-galactose -> pmet_HMR_0925  (Golgi apparatus)
   Genes: GLT8D1 or B4GALT7 or PIGV or PIGB or POMGNT1 or B4GALT1 or UGGT2 or GALNT7 or B4GALT2 or B4GALT6 or PIGZ or GLT8D2 or B4GALT4 or STT3A or UGGT1 or B4GALNT3 or PIGM or OGT or B3GNT7 or B4GALT5 or B4GALT3 or B3GALNT2 or POGLUT1 or STT3B or B4GALNT2 or MGAT5B or B3GNT2 or POFUT3 or QTGAL or B3GNT5 or B4GALNT4 or B3GLCT or FUT4 or POFUT4 or B3GNT9

57. (No1)
   5.4616e-08 prot_Q68CQ7 [extracellular] + pmet_HMR_0925 [Golgi apparatus] -> digalactosylceramide [Golgi apparatus] + H+ [Golgi apparatus] + UDP [Golgi apparatus]
   Genes: GLT8D1

58. (No2)
   5.4616e-08 prot_Q9UBV7 [extracellular] + pmet_HMR_0925 [Golgi apparatus] -> digalactosylceramide [Golgi apparatus] + H+ [Golgi apparatus] + UDP [Golgi apparatus]
   Genes: B4GALT7

59. (No3)
   5.4616e-08 prot_Q9NUD9 [extracellular] + pmet_HMR_0925 [Golgi apparatus] -> digalactosylceramide [Golgi apparatus] + H+ [Golgi apparatus] + UDP [Golgi apparatus]
   Genes: PIGV

60. (No4)
   5.4616e-08 prot_Q92521 [extracellular] + pmet_HMR_0925 [Golgi apparatus] -> digalactosylceramide [Golgi apparatus] + H+ [Golgi apparatus] + UDP [Golgi apparatus]
   Genes: PIGB

61. (No5)
   5.4616e-08 prot_Q8WZA1 [extracellular] + pmet_HMR_0925 [Golgi apparatus] -> digalactosylceramide [Golgi apparatus] + H+ [Golgi apparatus] + UDP [Golgi apparatus]
   Genes: POMGNT1

62. (No6)
   5.4616e-08 prot_P15291 [extracellular] + pmet_HMR_0925 [Golgi apparatus] -> digalactosylceramide [Golgi apparatus] + H+ [Golgi apparatus] + UDP [Golgi apparatus]
   Genes: B4GALT1

63. (No7)
   5.4616e-08 prot_Q9NYU1 [extracellular] + pmet_HMR_0925 [Golgi apparatus] -> digalactosylceramide [Golgi apparatus] + H+ [Golgi apparatus] + UDP [Golgi apparatus]
   Genes: UGGT2

64. (No8)
   5.4616e-08 prot_Q86SF2 [extracellular] + pmet_HMR_0925 [Golgi apparatus] -> digalactosylceramide [Golgi apparatus] + H+ [Golgi apparatus] + UDP [Golgi apparatus]
   Genes: GALNT7

65. (No9)
   5.4616e-08 prot_O60909 [extracellular] + pmet_HMR_0925 [Golgi apparatus] -> digalactosylceramide [Golgi apparatus] + H+ [Golgi apparatus] + UDP [Golgi apparatus]
   Genes: B4GALT2

66. (No10)
   5.4616e-08 prot_Q9UBX8 [extracellular] + pmet_HMR_0925 [Golgi apparatus] -> digalactosylceramide [Golgi apparatus] + H+ [Golgi apparatus] + UDP [Golgi apparatus]
   Genes: B4GALT6

67. (No11)
   5.4616e-08 prot_Q86VD9 [extracellular] + pmet_HMR_0925 [Golgi apparatus] -> digalactosylceramide [Golgi apparatus] + H+ [Golgi apparatus] + UDP [Golgi apparatus]
   Genes: PIGZ

68. (No12)
   5.4616e-08 prot_Q9H1C3 [extracellular] + pmet_HMR_0925 [Golgi apparatus] -> digalactosylceramide [Golgi apparatus] + H+ [Golgi apparatus] + UDP [Golgi apparatus]
   Genes: GLT8D2

69. (No13)
   7.716e-05 prot_O60513 [extracellular] + pmet_HMR_0925 [Golgi apparatus] -> digalactosylceramide [Golgi apparatus] + H+ [Golgi apparatus] + UDP [Golgi apparatus]
   Genes: B4GALT4

70. (No14)
   0.024172 prot_P46977 [extracellular] + pmet_HMR_0925 [Golgi apparatus] -> digalactosylceramide [Golgi apparatus] + H+ [Golgi apparatus] + UDP [Golgi apparatus]
   Genes: STT3A

71. (No15)
   5.4616e-08 prot_Q9NYU2 [extracellular] + pmet_HMR_0925 [Golgi apparatus] -> digalactosylceramide [Golgi apparatus] + H+ [Golgi apparatus] + UDP [Golgi apparatus]
   Genes: UGGT1

72. (No16)
   5.4616e-08 prot_Q6L9W6 [extracellular] + pmet_HMR_0925 [Golgi apparatus] -> digalactosylceramide [Golgi apparatus] + H+ [Golgi apparatus] + UDP [Golgi apparatus]
   Genes: B4GALNT3

73. (No17)
   5.4616e-08 prot_Q9H3S5 [extracellular] + pmet_HMR_0925 [Golgi apparatus] -> digalactosylceramide [Golgi apparatus] + H+ [Golgi apparatus] + UDP [Golgi apparatus]
   Genes: PIGM

74. (No18)
   0.00011201 prot_O15294 [extracellular] + pmet_HMR_0925 [Golgi apparatus] -> digalactosylceramide [Golgi apparatus] + H+ [Golgi apparatus] + UDP [Golgi apparatus]
   Genes: OGT

75. (No19)
   5.4616e-08 prot_Q8NFL0 [extracellular] + pmet_HMR_0925 [Golgi apparatus] -> digalactosylceramide [Golgi apparatus] + H+ [Golgi apparatus] + UDP [Golgi apparatus]
   Genes: B3GNT7

76. (No20)
   5.4616e-08 prot_O43286 [extracellular] + pmet_HMR_0925 [Golgi apparatus] -> digalactosylceramide [Golgi apparatus] + H+ [Golgi apparatus] + UDP [Golgi apparatus]
   Genes: B4GALT5

77. (No21)
   5.4616e-08 prot_O60512 [extracellular] + pmet_HMR_0925 [Golgi apparatus] -> digalactosylceramide [Golgi apparatus] + H+ [Golgi apparatus] + UDP [Golgi apparatus]
   Genes: B4GALT3

78. (No22)
   5.4616e-08 prot_Q8NCR0 [extracellular] + pmet_HMR_0925 [Golgi apparatus] -> digalactosylceramide [Golgi apparatus] + H+ [Golgi apparatus] + UDP [Golgi apparatus]
   Genes: B3GALNT2

79. (No23)
   0.0076523 prot_Q8NBL1 [extracellular] + pmet_HMR_0925 [Golgi apparatus] -> digalactosylceramide [Golgi apparatus] + H+ [Golgi apparatus] + UDP [Golgi apparatus]
   Genes: POGLUT1

80. (No24)
   0.024172 prot_Q8TCJ2 [extracellular] + pmet_HMR_0925 [Golgi apparatus] -> digalactosylceramide [Golgi apparatus] + H+ [Golgi apparatus] + UDP [Golgi apparatus]
   Genes: STT3B

81. (No25)
   5.4616e-08 prot_Q8NHY0 [extracellular] + pmet_HMR_0925 [Golgi apparatus] -> digalactosylceramide [Golgi apparatus] + H+ [Golgi apparatus] + UDP [Golgi apparatus]
   Genes: B4GALNT2

82. (No26)
   1.3774e-06 prot_Q3V5L5 [extracellular] + pmet_HMR_0925 [Golgi apparatus] -> digalactosylceramide [Golgi apparatus] + H+ [Golgi apparatus] + UDP [Golgi apparatus]
   Genes: MGAT5B

83. (No27)
   0.0015694 prot_Q9NY97 [extracellular] + pmet_HMR_0925 [Golgi apparatus] -> digalactosylceramide [Golgi apparatus] + H+ [Golgi apparatus] + UDP [Golgi apparatus]
   Genes: B3GNT2

84. (No28)
   5.4616e-08 prot_Q6P4F1 [extracellular] + pmet_HMR_0925 [Golgi apparatus] -> digalactosylceramide [Golgi apparatus] + H+ [Golgi apparatus] + UDP [Golgi apparatus]
   Genes: POFUT3

85. (No29)
   5.4616e-08 prot_Q67FW5 [extracellular] + pmet_HMR_0925 [Golgi apparatus] -> digalactosylceramide [Golgi apparatus] + H+ [Golgi apparatus] + UDP [Golgi apparatus]
   Genes: QTGAL

86. (No30)
   5.4616e-08 prot_Q9BYG0 [extracellular] + pmet_HMR_0925 [Golgi apparatus] -> digalactosylceramide [Golgi apparatus] + H+ [Golgi apparatus] + UDP [Golgi apparatus]
   Genes: B3GNT5

87. (No31)
   5.4616e-08 prot_Q76KP1 [extracellular] + pmet_HMR_0925 [Golgi apparatus] -> digalactosylceramide [Golgi apparatus] + H+ [Golgi apparatus] + UDP [Golgi apparatus]
   Genes: B4GALNT4

88. (No32)
   5.4616e-08 prot_Q6Y288 [extracellular] + pmet_HMR_0925 [Golgi apparatus] -> digalactosylceramide [Golgi apparatus] + H+ [Golgi apparatus] + UDP [Golgi apparatus]
   Genes: B3GLCT

89. (No33)
   5.4616e-08 prot_P22083 [extracellular] + pmet_HMR_0925 [Golgi apparatus] -> digalactosylceramide [Golgi apparatus] + H+ [Golgi apparatus] + UDP [Golgi apparatus]
   Genes: FUT4

90. (No34)
   5.4616e-08 prot_Q495W5 [extracellular] + pmet_HMR_0925 [Golgi apparatus] -> digalactosylceramide [Golgi apparatus] + H+ [Golgi apparatus] + UDP [Golgi apparatus]
   Genes: POFUT4

91. (No35)
   5.4616e-08 prot_Q6UX72 [extracellular] + pmet_HMR_0925 [Golgi apparatus] -> digalactosylceramide [Golgi apparatus] + H+ [Golgi apparatus] + UDP [Golgi apparatus]
   Genes: B3GNT9

92. (No1)
   ceramide pool [endoplasmic reticulum] + UDP-galactose [endoplasmic reticulum] + 0.015246 prot_Q16880 [extracellular] -> D-galactosyl-N-acylsphingosine [endoplasmic reticulum] + H+ [endoplasmic reticulum] + UDP [endoplasmic reticulum]
   Genes: UGT8

93. (arm)
   glucosylceramide pool + UDP-galactose -> pmet_HMR_0926  (cytosol)
   Genes: GLT8D1 or B4GALT7 or PIGV or PIGB or POMGNT1 or B4GALT1 or UGGT2 or GALNT7 or B4GALT2 or B4GALT6 or PIGZ or GLT8D2 or B4GALT4 or STT3A or UGGT1 or B4GALNT3 or PIGM or OGT or B3GNT7 or B4GALT5 or B4GALT3 or B3GALNT2 or POGLUT1 or STT3B or B4GALNT2 or MGAT5B or B3GNT2 or POFUT3 or QTGAL or B3GNT5 or B4GALNT4 or B3GLCT or FUT4 or POFUT4 or B3GNT9

94. (No1)
   5.4616e-08 prot_Q68CQ7 [extracellular] + pmet_HMR_0926 [cytosol] -> H+ [cytosol] + LacCer pool [cytosol] + UDP [cytosol]
   Genes: GLT8D1

95. (No2)
   5.4616e-08 prot_Q9UBV7 [extracellular] + pmet_HMR_0926 [cytosol] -> H+ [cytosol] + LacCer pool [cytosol] + UDP [cytosol]
   Genes: B4GALT7

96. (No3)
   5.4616e-08 prot_Q9NUD9 [extracellular] + pmet_HMR_0926 [cytosol] -> H+ [cytosol] + LacCer pool [cytosol] + UDP [cytosol]
   Genes: PIGV

97. (No4)
   5.4616e-08 prot_Q92521 [extracellular] + pmet_HMR_0926 [cytosol] -> H+ [cytosol] + LacCer pool [cytosol] + UDP [cytosol]
   Genes: PIGB

98. (No5)
   5.4616e-08 prot_Q8WZA1 [extracellular] + pmet_HMR_0926 [cytosol] -> H+ [cytosol] + LacCer pool [cytosol] + UDP [cytosol]
   Genes: POMGNT1

99. (No6)
   5.4616e-08 prot_P15291 [extracellular] + pmet_HMR_0926 [cytosol] -> H+ [cytosol] + LacCer pool [cytosol] + UDP [cytosol]
   Genes: B4GALT1

100. (No7)
   5.4616e-08 prot_Q9NYU1 [extracellular] + pmet_HMR_0926 [cytosol] -> H+ [cytosol] + LacCer pool [cytosol] + UDP [cytosol]
   Genes: UGGT2

101. (No8)
   5.4616e-08 prot_Q86SF2 [extracellular] + pmet_HMR_0926 [cytosol] -> H+ [cytosol] + LacCer pool [cytosol] + UDP [cytosol]
   Genes: GALNT7

102. (No9)
   5.4616e-08 prot_O60909 [extracellular] + pmet_HMR_0926 [cytosol] -> H+ [cytosol] + LacCer pool [cytosol] + UDP [cytosol]
   Genes: B4GALT2

103. (No10)
   5.4616e-08 prot_Q9UBX8 [extracellular] + pmet_HMR_0926 [cytosol] -> H+ [cytosol] + LacCer pool [cytosol] + UDP [cytosol]
   Genes: B4GALT6

104. (No11)
   5.4616e-08 prot_Q86VD9 [extracellular] + pmet_HMR_0926 [cytosol] -> H+ [cytosol] + LacCer pool [cytosol] + UDP [cytosol]
   Genes: PIGZ

105. (No12)
   5.4616e-08 prot_Q9H1C3 [extracellular] + pmet_HMR_0926 [cytosol] -> H+ [cytosol] + LacCer pool [cytosol] + UDP [cytosol]
   Genes: GLT8D2

106. (No13)
   7.716e-05 prot_O60513 [extracellular] + pmet_HMR_0926 [cytosol] -> H+ [cytosol] + LacCer pool [cytosol] + UDP [cytosol]
   Genes: B4GALT4

107. (No14)
   0.024172 prot_P46977 [extracellular] + pmet_HMR_0926 [cytosol] -> H+ [cytosol] + LacCer pool [cytosol] + UDP [cytosol]
   Genes: STT3A

108. (No15)
   5.4616e-08 prot_Q9NYU2 [extracellular] + pmet_HMR_0926 [cytosol] -> H+ [cytosol] + LacCer pool [cytosol] + UDP [cytosol]
   Genes: UGGT1

109. (No16)
   5.4616e-08 prot_Q6L9W6 [extracellular] + pmet_HMR_0926 [cytosol] -> H+ [cytosol] + LacCer pool [cytosol] + UDP [cytosol]
   Genes: B4GALNT3

110. (No17)
   5.4616e-08 prot_Q9H3S5 [extracellular] + pmet_HMR_0926 [cytosol] -> H+ [cytosol] + LacCer pool [cytosol] + UDP [cytosol]
   Genes: PIGM

111. (No18)
   0.00011201 prot_O15294 [extracellular] + pmet_HMR_0926 [cytosol] -> H+ [cytosol] + LacCer pool [cytosol] + UDP [cytosol]
   Genes: OGT

112. (No19)
   5.4616e-08 prot_Q8NFL0 [extracellular] + pmet_HMR_0926 [cytosol] -> H+ [cytosol] + LacCer pool [cytosol] + UDP [cytosol]
   Genes: B3GNT7

113. (No20)
   5.4616e-08 prot_O43286 [extracellular] + pmet_HMR_0926 [cytosol] -> H+ [cytosol] + LacCer pool [cytosol] + UDP [cytosol]
   Genes: B4GALT5

114. (No21)
   5.4616e-08 prot_O60512 [extracellular] + pmet_HMR_0926 [cytosol] -> H+ [cytosol] + LacCer pool [cytosol] + UDP [cytosol]
   Genes: B4GALT3

115. (No22)
   5.4616e-08 prot_Q8NCR0 [extracellular] + pmet_HMR_0926 [cytosol] -> H+ [cytosol] + LacCer pool [cytosol] + UDP [cytosol]
   Genes: B3GALNT2

116. (No23)
   0.0076523 prot_Q8NBL1 [extracellular] + pmet_HMR_0926 [cytosol] -> H+ [cytosol] + LacCer pool [cytosol] + UDP [cytosol]
   Genes: POGLUT1

117. (No24)
   0.024172 prot_Q8TCJ2 [extracellular] + pmet_HMR_0926 [cytosol] -> H+ [cytosol] + LacCer pool [cytosol] + UDP [cytosol]
   Genes: STT3B

118. (No25)
   5.4616e-08 prot_Q8NHY0 [extracellular] + pmet_HMR_0926 [cytosol] -> H+ [cytosol] + LacCer pool [cytosol] + UDP [cytosol]
   Genes: B4GALNT2

119. (No26)
   1.3774e-06 prot_Q3V5L5 [extracellular] + pmet_HMR_0926 [cytosol] -> H+ [cytosol] + LacCer pool [cytosol] + UDP [cytosol]
   Genes: MGAT5B

120. (No27)
   0.0015694 prot_Q9NY97 [extracellular] + pmet_HMR_0926 [cytosol] -> H+ [cytosol] + LacCer pool [cytosol] + UDP [cytosol]
   Genes: B3GNT2

121. (No28)
   5.4616e-08 prot_Q6P4F1 [extracellular] + pmet_HMR_0926 [cytosol] -> H+ [cytosol] + LacCer pool [cytosol] + UDP [cytosol]
   Genes: POFUT3

122. (No29)
   5.4616e-08 prot_Q67FW5 [extracellular] + pmet_HMR_0926 [cytosol] -> H+ [cytosol] + LacCer pool [cytosol] + UDP [cytosol]
   Genes: QTGAL

123. (No30)
   5.4616e-08 prot_Q9BYG0 [extracellular] + pmet_HMR_0926 [cytosol] -> H+ [cytosol] + LacCer pool [cytosol] + UDP [cytosol]
   Genes: B3GNT5

124. (No31)
   5.4616e-08 prot_Q76KP1 [extracellular] + pmet_HMR_0926 [cytosol] -> H+ [cytosol] + LacCer pool [cytosol] + UDP [cytosol]
   Genes: B4GALNT4

125. (No32)
   5.4616e-08 prot_Q6Y288 [extracellular] + pmet_HMR_0926 [cytosol] -> H+ [cytosol] + LacCer pool [cytosol] + UDP [cytosol]
   Genes: B3GLCT

126. (No33)
   5.4616e-08 prot_P22083 [extracellular] + pmet_HMR_0926 [cytosol] -> H+ [cytosol] + LacCer pool [cytosol] + UDP [cytosol]
   Genes: FUT4

127. (No34)
   5.4616e-08 prot_Q495W5 [extracellular] + pmet_HMR_0926 [cytosol] -> H+ [cytosol] + LacCer pool [cytosol] + UDP [cytosol]
   Genes: POFUT4

128. (No35)
   5.4616e-08 prot_Q6UX72 [extracellular] + pmet_HMR_0926 [cytosol] -> H+ [cytosol] + LacCer pool [cytosol] + UDP [cytosol]
   Genes: B3GNT9

129. HMR 0835
   GM2 + GM2A -> GM2A-GM2  (lysosome)
   Genes: GM2A

130. (arm)
   GM2A-GM2 + H2O -> pmet_HMR_0836  (lysosome)
   Genes: HEXB or HEXD or HEXA

131. (No1)
   2.0032e-07 prot_P07686 [extracellular] + pmet_HMR_0836 [lysosome] -> GM2A [lysosome] + GM3 [lysosome] + N-acetylgalactosamine [lysosome]
   Genes: HEXB

132. (arm)
   GM3 + H2O -> pmet_HMR_0826  (lysosome)
   Genes: NEU3 or NEU1

133. (No1)
   1.2077e-05 prot_Q9UQ49 [extracellular] + pmet_HMR_0826 [lysosome] -> LacCer pool [lysosome] + N-acetylneuraminate [lysosome]
   Genes: NEU3

134. (No2)
   1.2077e-05 prot_Q99519 [extracellular] + pmet_HMR_0826 [lysosome] -> LacCer pool [lysosome] + N-acetylneuraminate [lysosome]
   Genes: NEU1

135. (No2)
   2.0032e-07 prot_Q8WVB3 [extracellular] + pmet_HMR_0836 [lysosome] -> GM2A [lysosome] + GM3 [lysosome] + N-acetylgalactosamine [lysosome]
   Genes: HEXD

136. (No3)
   2.0032e-07 prot_P06865 [extracellular] + pmet_HMR_0836 [lysosome] -> GM2A [lysosome] + GM3 [lysosome] + N-acetylgalactosamine [lysosome]
   Genes: HEXA

137. (arm)
   H2O + sulfatide -> pmet_HMR_0790  (lysosome)
   Genes: ARSD or ARSA or ARSL

138. (No1)
   1.6534e-05 prot_P51689 [extracellular] + pmet_HMR_0790 [lysosome] -> D-galactosyl-N-acylsphingosine [lysosome] + H+ [lysosome] + sulfate [lysosome]
   Genes: ARSD

139. (No1)
   D-galactosyl-N-acylsphingosine [lysosome] + PAPS [lysosome] + 0.0002572 prot_Q99999 [extracellular] -> H+ [lysosome] + PAP [lysosome] + sulfatide [lysosome]
   Genes: GAL3ST1

140. (No1)
   D-galactosyl-N-acylsphingosine [lysosome] + H2O [lysosome] + 0.00018275 prot_P54803 [extracellular] -> ceramide pool [lysosome] + glucose [lysosome]
   Genes: GALC

141. (No2)
   1.6534e-05 prot_P15289 [extracellular] + pmet_HMR_0790 [lysosome] -> D-galactosyl-N-acylsphingosine [lysosome] + H+ [lysosome] + sulfate [lysosome]
   Genes: ARSA

142. (No3)
   1.6534e-05 prot_P51690 [extracellular] + pmet_HMR_0790 [lysosome] -> D-galactosyl-N-acylsphingosine [lysosome] + H+ [lysosome] + sulfate [lysosome]
   Genes: ARSL

Subsystem: Glycosphingolipid metabolism